# Fatty acid biosynthesis - Helicobacter pylori BM012A
KEGG pathway heb00061
Organism: Helicobacter pylori BM012A (Prokaryotes > Bacteria > Campylobacterota > Helicobacter)
The steps and any description are KEGG's general ones. This genome's genes are matched to them by orthology.
Class: Metabolism > Lipid metabolism

## Fatty acid biosynthesis, elongation (module M00083, complete in this genome)
(1) Acetyl-[acyl-carrier protein] + Malonyl-[acyl-carrier protein] => Acetoacetyl-[acp]. Acetyl-[acyl-carrier protein] + Malonyl-[acyl-carrier protein] <=> Acetoacetyl-[acp] + CO2 + Acyl-carrier protein (R04355, EC 2.3.1.179). Catalysed by 3-oxoacyl-[acyl-carrier-protein] synthase II: U063_0865.
(2) Acetoacetyl-[acp] <=> (3R)-3-Hydroxybutanoyl-[acyl-carrier protein]. (3R)-3-Hydroxybutanoyl-[acyl-carrier protein] + NADP+ <=> Acetoacetyl-[acp] + NADPH + H+ (R04533, EC 1.1.1.100). Catalysed by 3-oxoacyl-[acyl-carrier protein] reductase: U063_0867.
(3) (3R)-3-Hydroxybutanoyl-[acyl-carrier protein] <=> But-2-enoyl-[acyl-carrier protein]. (3R)-3-Hydroxybutanoyl-[acyl-carrier protein] <=> But-2-enoyl-[acyl-carrier protein] + H2O (R04428, EC 4.2.1.59). Catalysed by 3-hydroxyacyl-[acyl-carrier-protein] dehydratase: U063_0081.
(4) But-2-enoyl-[acyl-carrier protein] <=> Butyryl-[acp]. Butyryl-[acp] + NAD+ <=> But-2-enoyl-[acyl-carrier protein] + NADH + H+ (R04429, EC 1.3.1.9). Catalysed by enoyl-[acyl-carrier protein] reductase I: U063_0535. Alternatively: Butyryl-[acp] + NADP+ <=> But-2-enoyl-[acyl-carrier protein] + NADPH + H+ (R04430, EC 1.3.1.10). Catalysed by enoyl-[acyl-carrier protein] reductase I: U063_0535.
(5) Butyryl-[acp] + Malonyl-[acyl-carrier protein] => 3-Oxohexanoyl-[acp]. Butyryl-[acp] + Malonyl-[acyl-carrier protein] <=> 3-Oxohexanoyl-[acp] + CO2 + Acyl-carrier protein (R04952, EC 2.3.1.179). Catalysed by 3-oxoacyl-[acyl-carrier-protein] synthase II: U063_0865.
(6) 3-Oxohexanoyl-[acp] <=> (3R)-3-Hydroxyhexanoyl-[acyl-carrier protein]. (3R)-3-Hydroxyhexanoyl-[acyl-carrier protein] + NADP+ <=> 3-Oxohexanoyl-[acp] + NADPH + H+ (R04953, EC 1.1.1.100). Catalysed by 3-oxoacyl-[acyl-carrier protein] reductase: U063_0867.
(7) (3R)-3-Hydroxyhexanoyl-[acyl-carrier protein] <=> trans-Hex-2-enoyl-[acp]. (3R)-3-Hydroxyhexanoyl-[acyl-carrier protein] <=> trans-Hex-2-enoyl-[acp] + H2O (R04954, EC 4.2.1.59). Catalysed by 3-hydroxyacyl-[acyl-carrier-protein] dehydratase: U063_0081.
(8) trans-Hex-2-enoyl-[acp] <=> Hexanoyl-[acp]. Hexanoyl-[acp] + NAD+ <=> trans-Hex-2-enoyl-[acp] + NADH + H+ (R04955, EC 1.3.1.9). Catalysed by enoyl-[acyl-carrier protein] reductase I: U063_0535. Alternatively: Hexanoyl-[acp] + NADP+ <=> trans-Hex-2-enoyl-[acp] + NADPH + H+ (R04956, EC 1.3.1.10). Catalysed by enoyl-[acyl-carrier protein] reductase I: U063_0535.
(9) Hexanoyl-[acp] + Malonyl-[acyl-carrier protein] => 3-Oxooctanoyl-[acp]. Hexanoyl-[acp] + Malonyl-[acyl-carrier protein] <=> 3-Oxooctanoyl-[acp] + CO2 + Acyl-carrier protein (R04957, EC 2.3.1.179). Catalysed by 3-oxoacyl-[acyl-carrier-protein] synthase II: U063_0865.
(10) 3-Oxooctanoyl-[acp] <=> (3R)-3-Hydroxyoctanoyl-[acyl-carrier protein]. (3R)-3-Hydroxyoctanoyl-[acyl-carrier protein] + NADP+ <=> 3-Oxooctanoyl-[acp] + NADPH + H+ (R04536, EC 1.1.1.100). Catalysed by 3-oxoacyl-[acyl-carrier protein] reductase: U063_0867.
(11) (3R)-3-Hydroxyoctanoyl-[acyl-carrier protein] <=> trans-Oct-2-enoyl-[acp]. (3R)-3-Hydroxyoctanoyl-[acyl-carrier protein] <=> trans-Oct-2-enoyl-[acp] + H2O (R04537, EC 4.2.1.59). Catalysed by 3-hydroxyacyl-[acyl-carrier-protein] dehydratase: U063_0081.
(12) trans-Oct-2-enoyl-[acp] <=> Octanoyl-[acp]. Octanoyl-[acp] + NAD+ <=> trans-Oct-2-enoyl-[acp] + NADH + H+ (R04958, EC 1.3.1.9). Catalysed by enoyl-[acyl-carrier protein] reductase I: U063_0535. Alternatively: Octanoyl-[acp] + NADP+ <=> trans-Oct-2-enoyl-[acp] + NADPH + H+ (R04959, EC 1.3.1.10). Catalysed by enoyl-[acyl-carrier protein] reductase I: U063_0535.
(13) Octanoyl-[acp] + Malonyl-[acyl-carrier protein] => 3-Oxodecanoyl-[acp]. Octanoyl-[acp] + Malonyl-[acyl-carrier protein] <=> 3-Oxodecanoyl-[acp] + CO2 + Acyl-carrier protein (R04960, EC 2.3.1.179). Catalysed by 3-oxoacyl-[acyl-carrier-protein] synthase II: U063_0865.
(14) 3-Oxodecanoyl-[acp] <=> (3R)-3-Hydroxydecanoyl-[acyl-carrier protein]. (3R)-3-Hydroxydecanoyl-[acyl-carrier protein] + NADP+ <=> 3-Oxodecanoyl-[acp] + NADPH (R04534, EC 1.1.1.100). Catalysed by 3-oxoacyl-[acyl-carrier protein] reductase: U063_0867.
(15) (3R)-3-Hydroxydecanoyl-[acyl-carrier protein] <=> trans-Dec-2-enoyl-[acp]. (3R)-3-Hydroxydecanoyl-[acyl-carrier protein] <=> trans-Dec-2-enoyl-[acp] + H2O (R04535, EC 4.2.1.59). Catalysed by 3-hydroxyacyl-[acyl-carrier-protein] dehydratase: U063_0081.
(16) trans-Dec-2-enoyl-[acp] <=> Decanoyl-[acp]. Decanoyl-[acp] + NAD+ <=> trans-Dec-2-enoyl-[acp] + NADH + H+ (R04961, EC 1.3.1.9). Catalysed by enoyl-[acyl-carrier protein] reductase I: U063_0535. Alternatively: Decanoyl-[acp] + NADP+ <=> trans-Dec-2-enoyl-[acp] + NADPH + H+ (R04962, EC 1.3.1.10). Catalysed by enoyl-[acyl-carrier protein] reductase I: U063_0535.
(17) Decanoyl-[acp] + Malonyl-[acyl-carrier protein] => 3-Oxododecanoyl-[acp]. Decanoyl-[acp] + Malonyl-[acyl-carrier protein] <=> 3-Oxododecanoyl-[acp] + CO2 + Acyl-carrier protein (R04963, EC 2.3.1.179). Catalysed by 3-oxoacyl-[acyl-carrier-protein] synthase II: U063_0865.
(18) 3-Oxododecanoyl-[acp] <=> (3R)-3-Hydroxydodecanoyl-[acyl-carrier protein]. (3R)-3-Hydroxydodecanoyl-[acyl-carrier protein] + NADP+ <=> 3-Oxododecanoyl-[acp] + NADPH + H+ (R04964, EC 1.1.1.100). Catalysed by 3-oxoacyl-[acyl-carrier protein] reductase: U063_0867.
(19) (3R)-3-Hydroxydodecanoyl-[acyl-carrier protein] <=> trans-Dodec-2-enoyl-[acp]. (3R)-3-Hydroxydodecanoyl-[acyl-carrier protein] <=> trans-Dodec-2-enoyl-[acp] + H2O (R04965, EC 4.2.1.59). Catalysed by 3-hydroxyacyl-[acyl-carrier-protein] dehydratase: U063_0081.
(20) trans-Dodec-2-enoyl-[acp] <=> Dodecanoyl-[acyl-carrier protein]. Dodecanoyl-[acyl-carrier protein] + NAD+ <=> trans-Dodec-2-enoyl-[acp] + NADH + H+ (R04724, EC 1.3.1.9). Catalysed by enoyl-[acyl-carrier protein] reductase I: U063_0535. Alternatively: Dodecanoyl-[acyl-carrier protein] + NADP+ <=> trans-Dodec-2-enoyl-[acp] + NADPH + H+ (R04725, EC 1.3.1.10). Catalysed by enoyl-[acyl-carrier protein] reductase I: U063_0535.
(21) Dodecanoyl-[acyl-carrier protein] + Malonyl-[acyl-carrier protein] => 3-Oxotetradecanoyl-[acp]. Dodecanoyl-[acyl-carrier protein] + Malonyl-[acyl-carrier protein] <=> 3-Oxotetradecanoyl-[acp] + CO2 + Acyl-carrier protein (R04726, EC 2.3.1.179). Catalysed by 3-oxoacyl-[acyl-carrier-protein] synthase II: U063_0865.
(22) 3-Oxotetradecanoyl-[acp] <=> (3R)-3-Hydroxytetradecanoyl-[acyl-carrier protein]. (3R)-3-Hydroxytetradecanoyl-[acyl-carrier protein] + NADP+ <=> 3-Oxotetradecanoyl-[acp] + NADPH + H+ (R04566, EC 1.1.1.100). Catalysed by 3-oxoacyl-[acyl-carrier protein] reductase: U063_0867.
(23) (3R)-3-Hydroxytetradecanoyl-[acyl-carrier protein] <=> trans-Tetradec-2-enoyl-[acp]. (3R)-3-Hydroxytetradecanoyl-[acyl-carrier protein] <=> trans-Tetradec-2-enoyl-[acp] + H2O (R04568, EC 4.2.1.59). Catalysed by 3-hydroxyacyl-[acyl-carrier-protein] dehydratase: U063_0081.
(24) trans-Tetradec-2-enoyl-[acp] <=> Tetradecanoyl-[acp]. Tetradecanoyl-[acp] + NAD+ <=> trans-Tetradec-2-enoyl-[acp] + NADH + H+ (R04966, EC 1.3.1.9). Catalysed by enoyl-[acyl-carrier protein] reductase I: U063_0535. Alternatively: Tetradecanoyl-[acp] + NADP+ <=> trans-Tetradec-2-enoyl-[acp] + NADPH + H+ (R04967, EC 1.3.1.10). Catalysed by enoyl-[acyl-carrier protein] reductase I: U063_0535.
(25) Tetradecanoyl-[acp] + Malonyl-[acyl-carrier protein] => 3-Oxohexadecanoyl-[acp]. Tetradecanoyl-[acp] + Malonyl-[acyl-carrier protein] <=> 3-Oxohexadecanoyl-[acp] + CO2 + Acyl-carrier protein (R04968, EC 2.3.1.179). Catalysed by 3-oxoacyl-[acyl-carrier-protein] synthase II: U063_0865.
(26) 3-Oxohexadecanoyl-[acp] <=> (3R)-3-Hydroxypalmitoyl-[acyl-carrier protein]. (3R)-3-Hydroxypalmitoyl-[acyl-carrier protein] + NADP+ <=> 3-Oxohexadecanoyl-[acp] + NADPH + H+ (R04543, EC 1.1.1.100). Catalysed by 3-oxoacyl-[acyl-carrier protein] reductase: U063_0867.
(27) (3R)-3-Hydroxypalmitoyl-[acyl-carrier protein] <=> trans-Hexadec-2-enoyl-[acp]. (3R)-3-Hydroxypalmitoyl-[acyl-carrier protein] <=> trans-Hexadec-2-enoyl-[acp] + H2O (R04544, EC 4.2.1.59). Catalysed by 3-hydroxyacyl-[acyl-carrier-protein] dehydratase: U063_0081.
(28) trans-Hexadec-2-enoyl-[acp] <=> Hexadecanoyl-[acp]. Hexadecanoyl-[acp] + NAD+ <=> trans-Hexadec-2-enoyl-[acp] + NADH + H+ (R04969, EC 1.3.1.9). Catalysed by enoyl-[acyl-carrier protein] reductase I: U063_0535. Alternatively: Hexadecanoyl-[acp] + NADP+ <=> trans-Hexadec-2-enoyl-[acp] + NADPH + H+ (R04970, EC 1.3.1.10). Catalysed by enoyl-[acyl-carrier protein] reductase I: U063_0535.

## Fatty acid biosynthesis, initiation (module M00082, complete in this genome)
(1) Acetyl-CoA <=> Malonyl-CoA. ATP + Acetyl-CoA + HCO3- <=> ADP + Orthophosphate + Malonyl-CoA (R00742, EC 6.4.1.2). Catalysed by acetyl-CoA carboxylase, biotin carboxylase subunit: U063_1396; acetyl-CoA carboxylase carboxyl transferase subunit alpha: U063_0864; acetyl-CoA carboxylase carboxyl transferase subunit beta: U063_0722; acetyl-CoA carboxylase biotin carboxyl carrier protein: U063_1395.
(2) Malonyl-CoA => Malonyl-[acyl-carrier protein]. Malonyl-CoA + Acyl-carrier protein <=> CoA + Malonyl-[acyl-carrier protein] (R01626, EC 2.3.1.39). Catalysed by [acyl-carrier-protein] S-malonyltransferase: U063_0433.
(3) From the substrate of step 1: Acetyl-CoA => Acetyl-[acyl-carrier protein]. Reaction R01624. No gene is listed for this step.
(4) Acetyl-[acyl-carrier protein] + Malonyl-[acyl-carrier protein] => Acetoacetyl-[acp]. Reaction R04355 (U063_0865), as in step 1 of module M00083.
Alternative to steps 3-4: Acetyl-CoA + Malonyl-[acyl-carrier protein] => Acetoacetyl-[acp]. Acetyl-CoA + Malonyl-[acyl-carrier protein] <=> Acetoacetyl-[acp] + CoA + CO2 (R10707, EC 2.3.1.180). Catalysed by 3-oxoacyl-[acyl-carrier-protein] synthase III: U063_0542.

## Further reactions
Acyl-[acyl-carrier protein] + Malonyl-[acyl-carrier protein] => 3-Oxoacyl-[acyl-carrier protein]. Acyl-[acyl-carrier protein] + Malonyl-[acyl-carrier protein] <=> 3-Oxoacyl-[acyl-carrier protein] + CO2 + Acyl-carrier protein (R02768, EC 2.3.1.179). Catalysed by 3-oxoacyl-[acyl-carrier-protein] synthase II: U063_0865.
3-Oxoacyl-[acyl-carrier protein] <=> (3R)-3-Hydroxyacyl-[acyl-carrier protein]. (3R)-3-Hydroxyacyl-[acyl-carrier protein] + NADP+ <=> 3-Oxoacyl-[acyl-carrier protein] + NADPH + H+ (R02767, EC 1.1.1.100). Catalysed by 3-oxoacyl-[acyl-carrier protein] reductase: U063_0867.
(3R)-3-Hydroxyacyl-[acyl-carrier protein] <=> trans-2,3-Dehydroacyl-[acyl-carrier protein]. (3R)-3-Hydroxyacyl-[acyl-carrier protein] <=> trans-2,3-Dehydroacyl-[acyl-carrier protein] + H2O (R10208, EC 4.2.1.59). Catalysed by 3-hydroxyacyl-[acyl-carrier-protein] dehydratase: U063_0081.
trans-2,3-Dehydroacyl-[acyl-carrier protein] <=> Acyl-[acyl-carrier protein]. Acyl-[acyl-carrier protein] + NAD+ <=> trans-2,3-Dehydroacyl-[acyl-carrier protein] + NADH + H+ (R01403, EC 1.3.1.9). Catalysed by enoyl-[acyl-carrier protein] reductase I: U063_0535.
trans-2,3-Dehydroacyl-[acyl-carrier protein] <=> Acyl-[acyl-carrier protein]. Acyl-[acyl-carrier protein] + NADP+ <=> trans-2,3-Dehydroacyl-[acyl-carrier protein] + NADPH + H+ (R01404, EC 1.3.1.10). Catalysed by enoyl-[acyl-carrier protein] reductase I: U063_0535.
Hexadecanoyl-[acp] + Malonyl-[acyl-carrier protein] => 3-Oxostearoyl-[acp]. Hexadecanoyl-[acp] + Malonyl-[acyl-carrier protein] <=> 3-Oxostearoyl-[acp] + Acyl-carrier protein + CO2 (R07762, EC 2.3.1.179). Catalysed by 3-oxoacyl-[acyl-carrier-protein] synthase II: U063_0865.
3-Oxostearoyl-[acp] <=> (3R)-3-Hydroxyoctadecanoyl-[acyl-carrier protein]. 3-Oxostearoyl-[acp] + NADPH + H+ <=> (3R)-3-Hydroxyoctadecanoyl-[acyl-carrier protein] + NADP+ (R07763, EC 1.1.1.100). Catalysed by 3-oxoacyl-[acyl-carrier protein] reductase: U063_0867.
(3R)-3-Hydroxyoctadecanoyl-[acyl-carrier protein] <=> (2E)-Octadecenoyl-[acp]. (3R)-3-Hydroxyoctadecanoyl-[acyl-carrier protein] <=> (2E)-Octadecenoyl-[acp] + H2O (R07764, EC 2.3.1.-, 4.2.1.-). Catalysed by 3-hydroxyacyl-[acyl-carrier-protein] dehydratase: U063_0081.
(2E)-Octadecenoyl-[acp] <=> Octadecanoyl-[acyl-carrier protein]. (2E)-Octadecenoyl-[acp] + NADH + H+ <=> Octadecanoyl-[acyl-carrier protein] + NAD+ (R07765, EC 1.3.1.9). Catalysed by enoyl-[acyl-carrier protein] reductase I: U063_0535.

## Other genes on the map
U063_0866: Acyl carrier protein [K02078]

## Modules complete in this genome
Fatty acid biosynthesis, initiation (M00082)
Fatty acid biosynthesis, elongation (M00083)
